One subsystem of filtered-Reactions.tbl (DriesClose/Validation-PaRMMoSaHN), a genome-scale metabolic model of an organism or community that the file does not name: 7 reactions and 4 genes.

- ATP + CoA + Acetate => PPi + H+ + AMP + Acetyl-CoA in the cytosol. Acetate:CoA ligase (AMP-forming) (EC 6.2.1.1), no gene assigned. KEGG R00235; MetaNetX MNXR95413.
- ATP + Acetate <=> ADP + Acetylphosphate in the cytosol. ATP:acetate phosphotransferase (EC 2.7.2.1), encoded by KDHFCO_11885 or KDHFCO_11890. KEGG R00315; MetaNetX MNXR95269.
- ATP + Acetate => PPi + Acetyl adenylate in the cytosol. ATP:acetate adenylyltransferase (EC 6.2.1.1), no gene assigned. KEGG R00316; MetaNetX MNXR105307.
- CoA + Acetyl adenylate => H+ + AMP + Acetyl-CoA in the cytosol. acetyl adenylate:CoA acetyltransferase (EC 6.2.1.1), no gene assigned. KEGG R00236; MetaNetX MNXR105304.
- ATP + Formate + Tetrahydrofolate => Phosphate + ADP + 10-Formyltetrahydrofolate in the cytosol. Formate:tetrahydrofolate ligase (ADP-forming) (EC 6.3.4.3), encoded by KDHFCO_08270. KEGG R00943; MetaNetX MNXR99672.
- H2O + 5-10-Methenyltetrahydrofolate <=> H+ + 10-Formyltetrahydrofolate in the cytosol. 5,10-Methenyltetrahydrofolate 5-hydrolase(decyclizing) (EC 3.5.4.9), encoded by KDHFCO_08795. KEGG R01655; MetaNetX MNXR101748.
- NADP + 5-10-Methylenetetrahydrofolate <=> NADPH + 5-10-Methenyltetrahydrofolate in the cytosol. 5,10-methylenetetrahydrofolate:NADP+ oxidoreductase (EC 1.5.1.5), encoded by KDHFCO_08795. KEGG R01220; MetaNetX MNXR101749.

Genes: KDHFCO_11885, KDHFCO_11890, KDHFCO_08270, KDHFCO_08795

Subsystem: reductive glycine pathway of autotrophic CO2 fixation